Cardiolipin Biosynthesis CL(i-15:0/i-15:0/a-17:0/a-25:0) (SMP0436126)

Organism: Homo sapiens
Category: Metabolite Pathway / Metabolic

Summary:
Cardiolipin (CL) is an important component of the inner mitochondrial membrane where it constitutes about 20% of the total lipid composition. It is essential for the optimal function of numerous enzymes that are involved in mitochondrial energy metabolism (Wikipedia). Cardiolipin biosynthesis occurs mainly in the mitochondria, but there also exists an alternative synthesis route for CDP-diacylglycerol that takes place in the endoplasmic reticulum. This second route may supplement this pathway. All membrane-localized enzymes are coloured dark green in the image. First, dihydroxyacetone phosphate (or glycerone phosphate) from glycolysis is used by the cytosolic enzyme glycerol-3-phosphate dehydrogenase [NAD(+)] to synthesize sn-glycerol 3-phosphate. Second, the mitochondrial outer membrane enzyme glycerol-3-phosphate acyltransferase esterifies an acyl-group to the sn-1 position of sn-glycerol 3-phosphate to form 1-acyl-sn-glycerol 3-phosphate (lysophosphatidic acid or LPA). Third, the enzyme 1-acyl-sn-glycerol-3-phosphate acyltransferase converts LPA into phosphatidic acid (PA or 1,2-diacyl-sn-glycerol 3-phosphate) by esterifying an acyl-group to the sn-2 position of the glycerol backbone. PA is then transferred to the inner mitochondrial membrane to continue cardiolipin synthesis. Fourth, magnesium-dependent phosphatidate cytidylyltransferase catalyzes the conversion of PA into CDP-diacylglycerol. Fifth, CDP-diacylglycerol--glycerol-3-phosphate 3-phosphatidyltransferase synthesizes phosphatidylglycerophosphate (PGP). Sixth, phosphatidylglycerophosphatase and protein-tyrosine phosphatase dephosphorylates PGP to form phosphatidylglycerol (PG). Last, cardiolipin synthase catalyzes the synthesis of cardiolipin by transferring a phosphatidyl group from a second CDP-diacylglycerol to PG. It requires a divalent metal cation cofactor.

Reactions among these elements:
1. Dihydroxyacetone phosphate + NADH => Glycerol 3-phosphate + NAD; enzyme: Glycerol-3-phosphate dehydrogenase [NAD(+)], cytoplasmic (GPD1)
2. Isopentadecanoyl-CoA + Glycerol 3-phosphate => Coenzyme A + LysoPA(i-15:0/0:0); enzyme: Glycerol-3-phosphate acyltransferase

Proteins:
Glycerol-3-phosphate dehydrogenase [NAD(+)], cytoplasmic (GPD1, P21695); 1-Acyl-sn-glycerol-3-phosphate acyltransferase epsilon (AGPAT5, Q9NUQ2); Phosphatidate cytidylyltransferase 2 (CDS2, O95674); CDP-diacylglycerol--glycerol-3-phosphate 3-phosphatidyltransferase, mitochondrial (PGS1, Q32NB8); Phosphatidylglycerophosphatase and protein-tyrosine phosphatase 1 (PTPMT1, Q8WUK0); Cardiolipin synthase (CRLS1, Q9UJA2); Glycerol-3-phosphate acyltransferase

Genes in the diagram:
GPAM

Metabolites:
CDP-DG(a-17:0/a-25:0); CDP-DG(i-15:0/i-15:0); Coenzyme A; Cytidine monophosphate; Cytidine triphosphate; Dihydroxyacetone phosphate; Glycerol 3-phosphate; Hydrogen Ion; Isopentadecanoyl-CoA; LysoPA(i-15:0/0:0); NAD; NADH; PA(i-15:0/i-15:0); PG(16:0/16:0); Phosphate; Pyrophosphate; Water

References:
PMID 16678169, PMID 21173190, PMID 22409430, PMID 18238778, PMID 16460752, PMID 24549054, PMID 7772607, PMID 14702039, PMID 17974005